SRR9220002.asm1 (Gibbons-Lab/2021_microbiome_course_data): Murein Biosynthesis
Organism: an organism or community that the file does not name
6 reactions and 4 genes.
The model file names no subsystems; reactions are grouped by the subsystem or pathway that their identifiers have in BiGG, VMH, KEGG or MetaCyc, so a group may be only a fragment of its pathway.

1. N-Acetylneuraminate pyruvate-lyase, EC 2.5.1.56
   N-Acetyl-D-mannosamine + H2O + Phosphoenolpyruvate <=> N-Acetylneuraminate + Phosphate  (cytosol)

2. Murein D,D-carboxypeptidase (murein5p3p) (periplasm), EC 3.4.16.4
   H2O + Two linked disacharide pentapeptide and tripeptide murein units (uncrosslinked, middle of chain) => D-Alanine + Two linked disacharide tetrapeptide and tripeptide murein units (uncrosslinked, middle of chain)  (periplasm)

3. Murein polymerizing transglycosylase
   2 Undecaprenyl-diphospho-N-acetylmuramoyl-(N-acetylglucosamine)-L-ala-D-glu-meso-2,6-diaminopimeloyl-D-ala-D-ala [cytosol] => 2 H+ [cytosol] + Two linked disacharide pentapeptide murein units (uncrosslinked, middle of chain) [periplasm] + 2 Undecaprenyl diphosphate [cytosol]
   Genes: k141_20_48 or k141_21_63 or k141_2_54 or k141_5_99 or (k141_20_48 and k141_2_54) or (k141_20_48 and k141_5_99)

4. Murein crosslinking transpeptidase 1A:(A2pm->D-ala) (periplasm)
   Two linked disacharide pentapeptide murein units (uncrosslinked, middle of chain) => D-Alanine + Two disacharide linked murein units, pentapeptide crosslinked tetrapeptide (A2pm->D-ala) (middle of chain)  (periplasm)
   Genes: k141_21_63 or k141_2_54 or k141_5_99

5. Murein L,D-carboxypeptidase (murein5px4p) (periplasm), EC 3.4.17.13
   H2O + Two disacharide linked murein units, pentapeptide crosslinked tetrapeptide (A2pm->D-ala) (middle of chain) => D-Alanyl-D-alanine + Two disacharide linked murein units, tripeptide crosslinked tetrapeptide (A2pm->D-ala) (middle of chain)  (periplasm)

6. Murein crosslinking transpeptidase 1B:(A2pm->A2pm) (periplasm)
   Two linked disacharide pentapeptide murein units (uncrosslinked, middle of chain) => D-Alanyl-D-alanine + Two disacharide linked murein units, pentapeptide corsslinked tripeptide (A2pm->A2pm) (middle of chain)  (periplasm)
   Genes: k141_21_63 or k141_2_54 or k141_5_99

Genes: k141_21_63, k141_2_54, k141_5_99, k141_20_48